Drug metabolism in an organism or community that the file does not name (part 2 of 7)
Subsystem of Recon (CompBtBs/COBRAxy), a genome-scale metabolic model of an organism or community that the file does not name. It holds 573 reactions and 55 genes.

81. oxidation of S-ibuprofen to 3-hydroxy-ibuprofen in heaptocytes, EC 1.14.13.-, 1.14.14.1
   Oxygen + H+ + NADPH + ibuprofen-S → H2O + NADP+ + 3-hydroxy S-ibuprofen  (endoplasmic reticulum)
   Genes: G_1559__46__1 [CYP2C9] or G_1558__46__1 [CYP2C8] or G_1576__46__1 [CYP3A4] or G_1557__46__1 [CYP2C19]
   Evidence: PMID 18787056, 9296349
   Note: Taken together these data suggest that the 3-hydroxylations of ibuprofen are almost exclusively CYP2C9 mediated, whereas the 2-hydroxylations depend on other CYPs, such as CYP2C8. This conclusion is consistent with the high correlation between the 3-hydroxylations but not between the 3- ; 2- hydroxylations. Collectively, the P450 reaction phenotype data described herein indicated that the respective contributions of CYP2C9, CYP2C8, CYP3A4 ; CYP2C19 in HLM are ~80%, ~14%, 11%, ; ~5% (3-hydroxylation of (S)-(+)-IBU) (PMID: 18787056).

82. glucuronidation of S-3-hydroxy ibuprofen, EC 2.4.1.17
   Uridine-5'-Diphosphate-Glucuronate + 3-hydroxy S-ibuprofen → Uridine Diphosphate + 3-hydroxy S-ibuprofen-glucuronide  (endoplasmic reticulum)
   Genes: G_54659__46__1 [UGT1A3] or G_54600__46__1 [UGT1A9] or G_7364__46__1 [UGT2B7]
   Evidence: PMID 9515184
   Note: The results demonstrate that the stereoselectivity in glucuronidation. S-(+)-Ibuprofen was preferentially conjugated. Following oral administration of ibuprofen, approximately 80% of the dose is recovered in urine as the hydroxy ; carboxy metabolites, respectively, as a mixture of conjugated ; unconjugated forms.

83. 3HIBUPGLUC Sitr
   3-hydroxy S-ibuprofen-glucuronide [endoplasmic reticulum] ⇌ 3-hydroxy S-ibuprofen-glucuronide [cytosol]

84. release of 3-hydroxy S-ibuprofen-glucuronide into hepatic vein
   3-hydroxy S-ibuprofen-glucuronide [cytosol] ⇌ 3-hydroxy S-ibuprofen-glucuronide [extracellular space]
   Evidence: PMID 9515184
   Note: In 3 patients with rheumatoid arthritis receiving ibuprofen 600mg daily for 5 weeks, 44% of the dose was excreted in urine within 24 hours; 8% was excreted as hydroxy buprofen ; 28% as carboxy ibuprofen. In 3 males given an oral dose of ibuprofen 200mg, 25% of the dose was excreted as hydroxy ibuprofen (free ; conjugated), 34% as carboxy ibuprofen (free ; conjugated) ; no unchanged ibuprofen could be detected Graham, G. ; K. Williams (2004). Metabolism ; Pharmacokinetics of Ibuprofen. Aspirin ; Related Drugs, CRC Press.

85. 3HIBUP Sitr
   3-hydroxy S-ibuprofen [endoplasmic reticulum] ⇌ 3-hydroxy S-ibuprofen [cytosol]

86. release of S-3-hydroxy-ibuprofen into hepatic vein
   3-hydroxy S-ibuprofen [cytosol] ⇌ 3-hydroxy S-ibuprofen [extracellular space]
   Evidence: PMID 9515184
   Note: In 3 patients with rheumatoid arthritis receiving ibuprofen 600mg daily for 5 weeks, 44% of the dose was excreted in urine within 24 hours; 8% was excreted as hydroxy buprofen ; 28% as carboxy ibuprofen. In 3 males given an oral dose of ibuprofen 200mg, 25% of the dose was excreted as hydroxy ibuprofen (free ; conjugated), 34% as carboxy ibuprofen (free ; conjugated) ; no unchanged ibuprofen could be detected Graham, G. ; K. Williams (2004). Metabolism ; Pharmacokinetics of Ibuprofen. Aspirin ; Related Drugs, CRC Press.

87. oxidation of S-3-hydroxy ibuprofen to S-carboxy ibuprofen, EC 1.14.13.-
   Oxygen + 3-hydroxy S-ibuprofen → H2O + H+ + S-carboxy ibuprofen  (cytosol)
   Genes: G_1559__46__1 [CYP2C9]
   Evidence: PMID 9296349, 12296989, 9515184
   Note: Cytochrome P450 (CYP) 2C9 has been identified as the most important catalyst for formation of all the oxidative metabolites of R-() ; S-(+)-ibuprofen. The hydroxy ; carboxy metabolites have no apparent pharmacological activity. This reactions however, occurs in cytosol (PMID: 9296349). Carboxy-ibuprofen may further be metabolized to 2,4-carboxy phenyl propionic acid by unknown enzyme (PMID: 12296989). The reaction mechanism is different in formation in carboxy metabolite (no reducing eqivalent involved).

88. release of S-carboxy ibuprofen into hepatic vein
   S-carboxy ibuprofen [cytosol] ⇌ S-carboxy ibuprofen [extracellular space]
   Evidence: PMID 9515184
   Note: In 3 patients with rheumatoid arthritis receiving ibuprofen 600mg daily for 5 weeks, 44% of the dose was excreted in urine within 24 hours; 8% was excreted as hydroxy buprofen ; 28% as carboxy ibuprofen. In 3 males given an oral dose of ibuprofen 200mg, 25% of the dose was excreted as hydroxy ibuprofen (free ; conjugated), 34% as carboxy ibuprofen (free ; conjugated) ; no unchanged ibuprofen could be detected Graham, G. ; K. Williams (2004). Metabolism ; Pharmacokinetics of Ibuprofen. Aspirin ; Related Drugs, CRC Press.

89. CARIBUP Sitr
   S-carboxy ibuprofen [cytosol] ⇌ S-carboxy ibuprofen [endoplasmic reticulum]

90. glucuronidation of S-carboxy ibuprofen, EC 2.4.1.17
   Uridine-5'-Diphosphate-Glucuronate + S-carboxy ibuprofen → Uridine Diphosphate + S-carboxy ibuprofen glucuronide  (endoplasmic reticulum)
   Genes: G_54659__46__1 [UGT1A3] or G_54600__46__1 [UGT1A9] or G_7364__46__1 [UGT2B7]
   Evidence: PMID 9515184
   Note: The results demonstrate that the stereoselectivity in glucuronidation. S-(+)-Ibuprofen was preferentially conjugated. Following oral administration of ibuprofen, approximately 80% of the dose is recovered in urine as the hydroxy ; carboxy metabolites, respectively, as a mixture of conjugated ; unconjugated forms.

91. CARIBUPGLU Sitr
   S-carboxy ibuprofen glucuronide [cytosol] ⇌ S-carboxy ibuprofen glucuronide [endoplasmic reticulum]

92. taurine conjugation of S-ibuprofen
   Taurine + ibuprofen-CoA-S form → H+ + CoA + taurine conjugate of S-ibuprofen  (cytosol)

93. release of taurine conjugate of S-ibuprofen into hepatic vein
   taurine conjugate of S-ibuprofen [cytosol] ⇌ taurine conjugate of S-ibuprofen [extracellular space]
   Evidence: PMID 9515184
   Note: In 3 patients with rheumatoid arthritis receiving ibuprofen 600mg daily for 5 weeks, 44% of the dose was excreted in urine within 24 hours; 8% was excreted as hydroxy buprofen ; 28% as carboxy ibuprofen. In 3 males given an oral dose of ibuprofen 200mg, 25% of the dose was excreted as hydroxy ibuprofen (free ; conjugated), 34% as carboxy ibuprofen (free ; conjugated) ; no unchanged ibuprofen could be detected Graham, G. ; K. Williams (2004). Metabolism ; Pharmacokinetics of Ibuprofen. Aspirin ; Related Drugs, CRC Press.

94. passive diffusion of ibuprofen_R
   ibuprofen-R [extracellular space] ⇌ ibuprofen-R [cytosol]
   Evidence: PMID 20726987

95. IBUP Ritr
   ibuprofen-R [cytosol] ⇌ ibuprofen-R [endoplasmic reticulum]

96. oxidation of R-ibuprofen to 2-hydroxy-ibuprofen in heaptocytes, EC 1.14.13.-, 1.14.14.1
   Oxygen + H+ + NADPH + ibuprofen-R → H2O + NADP+ + 2-hydroxy-R-ibuprofen  (endoplasmic reticulum)
   Genes: G_1559__46__1 [CYP2C9] or G_1558__46__1 [CYP2C8] or G_1576__46__1 [CYP3A4] or G_1557__46__1 [CYP2C19]
   Evidence: PMID 18787056, 9296349
   Note: When the substrate is R-ibuprofen, cytochrome P450 produces R-2-OHIbu ; two diastereomeric 3-OHIbus designated R,S+ ; R,R-3-OHIbu. For S-ibuprofen, the corresponding products are S-2-OHIbu S.S-3+OHIbu ; S.R-OHIbu. Invivo, the 3-OHIbus undergo nonmicrosomal dehydrogenation to the corresponding 3-carboxyibuprofens. Collectively, the P450 reaction phenotype data described herein indicated that the respective contributions of CYP2C9, CYP2C8, CYP3A4 ; CYP2C19 in HLM are ~50%, ~25%, 32%, ; 5% (2-hydroxylation of (R)-(-)-IBU) (PMID: 18787056).

97. 2HIBUP Ritr
   2-hydroxy-R-ibuprofen [endoplasmic reticulum] ⇌ 2-hydroxy-R-ibuprofen [cytosol]

98. release of R-2-hydroxy-ibuprofen into hepatic vein
   2-hydroxy-R-ibuprofen [cytosol] ⇌ 2-hydroxy-R-ibuprofen [extracellular space]
   Evidence: PMID 9515184
   Note: In 3 patients with rheumatoid arthritis receiving ibuprofen 600mg daily for 5 weeks, 44% of the dose was excreted in urine within 24 hours; 8% was excreted as hydroxy buprofen ; 28% as carboxy ibuprofen. In 3 males given an oral dose of ibuprofen 200mg, 25% of the dose was excreted as hydroxy ibuprofen (free ; conjugated), 34% as carboxy ibuprofen (free ; conjugated) ; no unchanged ibuprofen could be detected Graham, G. ; K. Williams (2004). Metabolism ; Pharmacokinetics of Ibuprofen. Aspirin ; Related Drugs, CRC Press.

99. oxidation of R-ibuprofen to 3-hydroxy-ibuprofen in heaptocytes, EC 1.14.13.-, 1.14.14.1
   Oxygen + H+ + NADPH + ibuprofen-R → H2O + NADP+ + 3-hydroxy R-ibuprofen  (endoplasmic reticulum)
   Genes: G_1559__46__1 [CYP2C9] or G_1558__46__1 [CYP2C8] or G_1576__46__1 [CYP3A4] or G_1557__46__1 [CYP2C19]
   Evidence: PMID 9296349, 18787056

100. 3HIBUP Ritr
   3-hydroxy R-ibuprofen [endoplasmic reticulum] ⇌ 3-hydroxy R-ibuprofen [cytosol]

101. release of R-3-hydroxy-ibuprofen into hepatic vein
   3-hydroxy R-ibuprofen [cytosol] ⇌ 3-hydroxy R-ibuprofen [extracellular space]
   Evidence: PMID 9515184
   Note: In 3 patients with rheumatoid arthritis receiving ibuprofen 600mg daily for 5 weeks, 44% of the dose was excreted in urine within 24 hours; 8% was excreted as hydroxy buprofen ; 28% as carboxy ibuprofen. In 3 males given an oral dose of ibuprofen 200mg, 25% of the dose was excreted as hydroxy ibuprofen (free ; conjugated), 34% as carboxy ibuprofen (free ; conjugated) ; no unchanged ibuprofen could be detected Graham, G. ; K. Williams (2004). Metabolism ; Pharmacokinetics of Ibuprofen. Aspirin ; Related Drugs, CRC Press.

102. oxidation of R-3-hydroxy ibuprofen to R-carboxy ibuprofen, EC 1.14.13.-
   Oxygen + 3-hydroxy R-ibuprofen → H2O + H+ + R-carboxy ibuprofen  (cytosol)
   Genes: G_1559__46__1 [CYP2C9]
   Evidence: PMID 9296349, 12296989, 9515184
   Note: Cytochrome P450 (CYP) 2C9 has been identified as the most important catalyst for formation of all the oxidative metabolites of R-() ; S-(+)-ibuprofen. The hydroxy ; carboxy metabolites have no apparent pharmacological activity. This reactions however, occurs in cytosol (PMID: 9296349). Carboxy-ibuprofen may further be metabolized to 2,4-carboxy phenyl propionic acid by unknown enzyme (PMID: 12296989). The reaction mechanism is different in formation in carboxy metabolite (no reducing eqivalent involved).

103. release of R-carboxy ibuprofen into hepatic vein
   R-carboxy ibuprofen [cytosol] ⇌ R-carboxy ibuprofen [extracellular space]
   Evidence: PMID 9515184
   Note: In 3 patients with rheumatoid arthritis receiving ibuprofen 600mg daily for 5 weeks, 44% of the dose was excreted in urine within 24 hours; 8% was excreted as hydroxy buprofen ; 28% as carboxy ibuprofen. In 3 males given an oral dose of ibuprofen 200mg, 25% of the dose was excreted as hydroxy ibuprofen (free ; conjugated), 34% as carboxy ibuprofen (free ; conjugated) ; no unchanged ibuprofen could be detected Graham, G. ; K. Williams (2004). Metabolism ; Pharmacokinetics of Ibuprofen. Aspirin ; Related Drugs, CRC Press.

104. uptake of Losartan-E3174 into hepatocytes via diffusion
   Losartan-E3174/ losartan-M6 [extracellular space] ⇌ Losartan-E3174/ losartan-M6 [cytosol]
   Evidence: PMID 16029066
   Note: diffusion reaction assumed due to lack of specific transport protein

105. uptake of Losartan-E3174 into hepatocytes
   Chloride [cytosol] + Losartan-E3174/ losartan-M6 [extracellular space] ⇌ Chloride [extracellular space] + Losartan-E3174/ losartan-M6 [cytosol]
   Evidence: PMID 12024214
   Note: Losartan, an antagonist of the angiotensin II receptor (AT1-RA), ; its metabolite (EXP-3174) cis inhibited urate uptake ; the IC50 of losartan tended to be the same as that of probenecid consistent with the uricosuric property of losartan. URAT1 (GeneID:116085) is expresed in the renal cells ; losartan ; its active metabolite losartan-1374 was found to be its substrate, mediating antiport with organic anions (preferable chloride, can be substituted with bromide ; iodide).

106. uptake of Losartan-N2-glucuronide / Losartan-M7 into hepatocytes
   Chloride [cytosol] + Losartan-N2-glucuronide / Losartan-M7 [extracellular space] ⇌ Chloride [extracellular space] + Losartan-N2-glucuronide / Losartan-M7 [cytosol]
   Evidence: PMID 12024214
   Note: Losartan, an antagonist of the angiotensin II receptor (AT1-RA), ; its metabolite (EXP-3174) cis inhibited urate uptake ; the IC50 of losartan tended to be the same as that of probenecid consistent with the uricosuric property of losartan. URAT1 (GeneID:116085) is expresed in the renal cells ; losartan ; its active metabolite losartan-1374 was found to be its substrate, mediating antiport with organic anions (preferable chloride, can be substituted with bromide ; iodide).

107. uptake of losartan via antiport into enterocytes
   Chloride [cytosol] + Losartan [extracellular space] ⇌ Chloride [extracellular space] + Losartan [cytosol]
   Evidence: PMID 12024214
   Note: Losartan, an antagonist of the angiotensin II receptor (AT1-RA), ; its metabolite (EXP-3174) cis inhibited urate uptake ; the IC50 of losartan tended to be the same as that of probenecid consistent with the uricosuric property of losartan. URAT1 (GeneID:116085) is expresed in the renal cells ; losartan ; its active metabolite losartan-1374 was found to be its substrate, mediating antiport with organic anions (preferable chloride, can be substituted with bromide ; iodide).

108. efflux of Torasemide-M1 into hepatic vein
   Chloride [extracellular space] + Torasemide-M1 [cytosol] ⇌ Chloride [cytosol] + Torasemide-M1 [extracellular space]
   Evidence: PMID 9474471, 16934049, 10919840
   Note: In healthy volunteers ; patients with normal renal function, approximately 20% of a dose of torasemide is eliminated unchanged in the urine. The high renal clearance of torasemide indicates that the major part of torasemide is secreted by the proximal tubular anion carrier system. Hence, organic anion antiport mechanism has been assumed for hepatocytes. OAT4 located in the kidney, exchanges organic anions (efflux) for chloride (uptake). In another study, authors found that large variation in the renal clearance of torsemide, which was partially explained by genetic variation in the luminally e

109. efflux of Torasemide-M3 into hepatic vein
   Chloride [extracellular space] + Torasemide-M3 [cytosol] ⇌ Chloride [cytosol] + Torasemide-M3 [extracellular space]
   Evidence: PMID 9474471, 16934049, 10919840
   Note: In healthy volunteers ; patients with normal renal function, approximately 20% of a dose of torasemide is eliminated unchanged in the urine. The high renal clearance of torasemide indicates that the major part of torasemide is secreted by the proximal tubular anion carrier system. Hence, organic anion antiport mechanism has been assumed for hepatocytes. OAT4 located in the kidney, exchanges organic anions (efflux) for chloride (uptake). In another study, authors found that large variation in the renal clearance of torsemide, which was partially explained by genetic variation in the luminally e

110. efflux of Torasemide-M5 into hepatic vein
   Chloride [extracellular space] + Torasemide-M5 [cytosol] ⇌ Chloride [cytosol] + Torasemide-M5 [extracellular space]
   Evidence: PMID 9474471, 16934049, 10919840
   Note: In healthy volunteers ; patients with normal renal function, approximately 20% of a dose of torasemide is eliminated unchanged in the urine. The high renal clearance of torasemide indicates that the major part of torasemide is secreted by the proximal tubular anion carrier system. Hence, organic anion antiport mechanism has been assumed for hepatocytes. OAT4 located in the kidney, exchanges organic anions (efflux) for chloride (uptake). In another study, authors found that large variation in the renal clearance of torsemide, which was partially explained by genetic variation in the luminally e

111. efflux of Torasemide into hepatic vein
   Chloride [extracellular space] + Torasemide [cytosol] ⇌ Chloride [cytosol] + Torasemide [extracellular space]
   Evidence: PMID 9474471, 16934049, 10919840
   Note: In healthy volunteers ; patients with normal renal function, approximately 20% of a dose of torasemide is eliminated unchanged in the urine. The high renal clearance of torasemide indicates that the major part of torasemide is secreted by the proximal tubular anion carrier system. Hence, organic anion antiport mechanism has been assumed for hepatocytes. OAT4 located in the kidney, exchanges organic anions (efflux) for chloride (uptake). In another study, authors found that large variation in the renal clearance of torsemide, which was partially explained by genetic variation in the luminally e

112. uptake of torasemide into enterocytes via antiport
   Bicarbonate [cytosol] + Torasemide [extracellular space] ⇌ Bicarbonate [extracellular space] + Torasemide [cytosol]
   Note: antiport transport for uptake of torasemide has been assumed, since, OATP1B1 mediates hepatic uptake of torasemide in an antipor manner, in exchange of bicarbonate Russel, F. G. M. (2010). Transporters: Importance in Drug Absorption, Distribution, ; Removal, Enzyme- ; Transporter-Based Drug-Drug Interactions. K. S. Pang, A. D. Rodrigues ; R. M. Peter, Springer New York: 27-49

113. uptake of 2-hydroxy-atorvastatin-acid into hepatocytes
   Bicarbonate [cytosol] + 2-hydroxy-atorvastatin-acid / ortho-hydroxy-atorvastatin acid [extracellular space] ⇌ Bicarbonate [extracellular space] + 2-hydroxy-atorvastatin-acid / ortho-hydroxy-atorvastatin acid [cytosol]
   Genes: G_10599__46__1 [SLCO1B1] or G_11309__46__1 [SLCO2B1]
   Evidence: PMID 21942630

114. conversion of 2-hydroxy-atorvastatin-acid to its lactone form in hepatocytes
   ATP + 2-hydroxy-atorvastatin-acid / ortho-hydroxy-atorvastatin acid → AMP + Diphosphate + 2-hydroxy-atorvastatin-lactone / ortho-hydroxy-atorvastatin lactone  (cytosol)
   Evidence: PMID 11038166, 14531725, 11950779
   Note: interconversion of lactone ; acid forms of atorvastatin.

115. conversion of 2-hydroxy-atorvastatin-lactone to its acid form in hepatocytes, EC 3.1.1.2
   H2O + 2-hydroxy-atorvastatin-lactone / ortho-hydroxy-atorvastatin lactone → H+ + 2-hydroxy-atorvastatin-acid / ortho-hydroxy-atorvastatin acid  (cytosol)
   Genes: G_5446__46__1 [PON3]
   Evidence: PMID 11038166, 14531725, 11950779
   Note: interconversion of lactone ; acid forms of atorvastatin.

116. efflux of 2-hydroxy-atorvastatin-acid into bile
   H2O [cytosol] + ATP [cytosol] + 2-hydroxy-atorvastatin-acid / ortho-hydroxy-atorvastatin acid [cytosol] → H+ [cytosol] + ADP [cytosol] + Orthophosphate [cytosol] + 2-hydroxy-atorvastatin-acid / ortho-hydroxy-atorvastatin acid [extracellular space]
   Genes: G_1244__46__1 [ABCC2] or G_5243__46__1 [ABCB1]
   Evidence: PMID 17470524, 16258024
   Note: biliary route was the major route of atorvastatin ; its metabolites. 1% od orally administered atorvastatin was excreted in urine. Renal route is a minor route of elemination of atorvastatin ; its metabolites. ABCC2 aids in canalicular transport of this drug ; its metabolites.

117. efflux of 2-hydroxy-atorvastatin-acid into portal blood
   2-hydroxy-atorvastatin-acid / ortho-hydroxy-atorvastatin acid [cytosol] ⇌ 2-hydroxy-atorvastatin-acid / ortho-hydroxy-atorvastatin acid [extracellular space]
   Evidence: PMID 14531725, 9804052, 12036392, 18720283

118. 2HATVACIDitr
   2-hydroxy-atorvastatin-acid / ortho-hydroxy-atorvastatin acid [endoplasmic reticulum] ⇌ 2-hydroxy-atorvastatin-acid / ortho-hydroxy-atorvastatin acid [cytosol]

119. efflux of 2-hydroxy-atorvastatin-lactone into bile
   H2O [cytosol] + ATP [cytosol] + 2-hydroxy-atorvastatin-lactone / ortho-hydroxy-atorvastatin lactone [cytosol] → H+ [cytosol] + ADP [cytosol] + Orthophosphate [cytosol] + 2-hydroxy-atorvastatin-lactone / ortho-hydroxy-atorvastatin lactone [extracellular space]
   Genes: G_1244__46__1 [ABCC2] or G_5243__46__1 [ABCB1]
   Evidence: PMID 17470524, 16258024
   Note: biliary route was the major route of atorvastatin ; its metabolites. 1% od orally administered atorvastatin was excreted in urine. Renal route is a minor route of elemination of atorvastatin ; its metabolites. ABCC2 aids in canalicular transport of this drug ; its metabolites.

120. efflux of 2-hydroxy-atorvastatin-lactone into portal blood
   2-hydroxy-atorvastatin-lactone / ortho-hydroxy-atorvastatin lactone [cytosol] ⇌ 2-hydroxy-atorvastatin-lactone / ortho-hydroxy-atorvastatin lactone [extracellular space]
   Evidence: PMID 14531725, 9804052, 12036392, 18720283

121. uptake of 2-hydroxy-atorvastatin-lactone into hepatocytes
   Bicarbonate [cytosol] + 2-hydroxy-atorvastatin-lactone / ortho-hydroxy-atorvastatin lactone [extracellular space] ⇌ Bicarbonate [extracellular space] + 2-hydroxy-atorvastatin-lactone / ortho-hydroxy-atorvastatin lactone [cytosol]
   Genes: G_10599__46__1 [SLCO1B1] or G_11309__46__1 [SLCO2B1]
   Evidence: PMID 21942630

122. uptake of 3-alpha-5-beta-dihydroxy pravastatin by hepatocytes
   Bicarbonate [cytosol] + 3'-alpha,5'beta-dihydroxy-pravastatin / 3'-alpha5'beta6'beta-trihydroxy pravastatin [extracellular space] ⇌ Bicarbonate [extracellular space] + 3'-alpha,5'beta-dihydroxy-pravastatin / 3'-alpha5'beta6'beta-trihydroxy pravastatin [cytosol]
   Genes: G_10599__46__1 [SLCO1B1] or G_11309__46__1 [SLCO2B1]
   Evidence: PMID 17177112
   Note: Pravastatin ; several other statins are actively transported from the portal blood into hepatocytes by the uptake transporter OATP1B1. Transporters that may play a limited role in the disposition of pravastatin include the uptake transporters OATP2B1 [previously known as OATP-B (SLCO2B1)].

123. 3-alpha-5-beta-dihydroxy pravastatin exit into portal blood
   3'-alpha,5'beta-dihydroxy-pravastatin / 3'-alpha5'beta6'beta-trihydroxy pravastatin [cytosol] ⇌ 3'-alpha,5'beta-dihydroxy-pravastatin / 3'-alpha5'beta6'beta-trihydroxy pravastatin [extracellular space]
   Evidence: PMID 11192473
   Note: transporter not identified, based on physiological evidence

124. 35DHPVSitr
   3'-alpha,5'beta-dihydroxy-pravastatin / 3'-alpha5'beta6'beta-trihydroxy pravastatin [endoplasmic reticulum] ⇌ 3'-alpha,5'beta-dihydroxy-pravastatin / 3'-alpha5'beta6'beta-trihydroxy pravastatin [cytosol]

125. uptake of 3-hydroxy pravastatin by hepatocytes
   Bicarbonate [cytosol] + 3'-S-hydroxy-pravastatin [extracellular space] ⇌ Bicarbonate [extracellular space] + 3'-S-hydroxy-pravastatin [cytosol]
   Genes: G_10599__46__1 [SLCO1B1] or G_11309__46__1 [SLCO2B1]
   Evidence: PMID 17177112
   Note: Pravastatin ; several other statins are actively transported from the portal blood into hepatocytes by the uptake transporter OATP1B1. Transporters that may play a limited role in the disposition of pravastatin include the uptake transporters OATP2B1 [previously known as OATP-B (SLCO2B1)].

126. efflux of 3-S-hydroxy-pravastatin into bile
   H2O [cytosol] + ATP [cytosol] + 3'-S-hydroxy-pravastatin [cytosol] → H+ [cytosol] + ADP [cytosol] + Orthophosphate [cytosol] + 3'-S-hydroxy-pravastatin [extracellular space]
   Genes: G_1244__46__1 [ABCC2] or G_9429__46__1 [ABCG2] or G_8647__46__1 [ABCB11]
   Evidence: PMID 16714062, 17177112

127. 3-hydroxy pravastatin exit into portal blood
   3'-S-hydroxy-pravastatin [cytosol] ⇌ 3'-S-hydroxy-pravastatin [extracellular space]
   Evidence: PMID 11192473
   Note: transporter not identified, based on physiological evidence

128. 3HPVSitr
   3'-S-hydroxy-pravastatin [endoplasmic reticulum] ⇌ 3'-S-hydroxy-pravastatin [cytosol]

129. 3HPVSCOAhc
   ATP + CoA + 3'-S-hydroxy-pravastatin → AMP + Diphosphate + 3'-S-hydroxy-pravastatin-CoA  (cytosol)

130. 3HPVSCOAitm
   3'-S-hydroxy-pravastatin-CoA [mitochondrion] ⇌ 3'-S-hydroxy-pravastatin-CoA [cytosol]

131. 3HPVSCOAitx
   3'-S-hydroxy-pravastatin-CoA [cytosol] ⇌ 3'-S-hydroxy-pravastatin-CoA [peroxisome]

132. beta oxidation of 3-S-hydroxy-pravastatin-CoA to tetranor-CoA in hepatocytes, peroxisomes, EC 1.3.3.6, 4.2.1.17, 1.1.1.35, 2.3.1.16
   2 NAD+ + 2 CoA + Oxygen + 2 H2O + 3'-S-hydroxy-pravastatin-CoA → 2 H+ + 2 NADH + 2 Acetyl Coenzyme A + 2 Hydrogen Peroxide + 3'-S-hydroxy-pravastatin-tetranor-CoA  (peroxisome)
   Genes: G_51__46__1 [ACOX1] or G_1962__46__1 [EHHADH] or G_3295__46__1 [HSD17B4] or G_30__46__1 [ACAA1]
   Evidence: PMID 1680649

133. uptake of 3-alpha-iso-pravastatin by hepatocytes
   Bicarbonate [cytosol] + 3-alpha-iso-pravastatin [extracellular space] ⇌ Bicarbonate [extracellular space] + 3-alpha-iso-pravastatin [cytosol]
   Genes: G_10599__46__1 [SLCO1B1] or G_11309__46__1 [SLCO2B1]
   Evidence: PMID 17177112
   Note: Pravastatin ; several other statins are actively transported from the portal blood into hepatocytes by the uptake transporter OATP1B1. Transporters that may play a limited role in the disposition of pravastatin include the uptake transporters OATP2B1 [previously known as OATP-B (SLCO2B1)].

134. efflux of 3-alpha-iso-pravastatin into bile
   H2O [cytosol] + ATP [cytosol] + 3-alpha-iso-pravastatin [cytosol] → H+ [cytosol] + ADP [cytosol] + Orthophosphate [cytosol] + 3-alpha-iso-pravastatin [extracellular space]
   Genes: G_1244__46__1 [ABCC2] or G_9429__46__1 [ABCG2] or G_8647__46__1 [ABCB11]
   Evidence: PMID 16714062, 17177112

135. 3-alpha-iso-pravastatin exit into portal blood
   3-alpha-iso-pravastatin [cytosol] ⇌ 3-alpha-iso-pravastatin [extracellular space]
   Evidence: PMID 11192473
   Note: transporter not identified, based on physiological evidence

136. 3ISPVSitr
   3-alpha-iso-pravastatin [endoplasmic reticulum] ⇌ 3-alpha-iso-pravastatin [cytosol]

137. uptake of 4-hydroxy-atorvastatin-acid into hepatocytes
   Bicarbonate [cytosol] + 4-hydroxy-atorvastatin-acid / para-hydroxy-atorvastatin acid [extracellular space] ⇌ Bicarbonate [extracellular space] + 4-hydroxy-atorvastatin-acid / para-hydroxy-atorvastatin acid [cytosol]
   Genes: G_10599__46__1 [SLCO1B1] or G_11309__46__1 [SLCO2B1]
   Evidence: PMID 21942630

138. efflux of 4-hydroxy-atorvastatin-acid into bile
   H2O [cytosol] + ATP [cytosol] + 4-hydroxy-atorvastatin-acid / para-hydroxy-atorvastatin acid [cytosol] → H+ [cytosol] + ADP [cytosol] + Orthophosphate [cytosol] + 4-hydroxy-atorvastatin-acid / para-hydroxy-atorvastatin acid [extracellular space]
   Genes: G_1244__46__1 [ABCC2] or G_5243__46__1 [ABCB1]
   Evidence: PMID 17470524, 16258024
   Note: biliary route was the major route of atorvastatin ; its metabolites. 1% od orally administered atorvastatin was excreted in urine. Renal route is a minor route of elemination of atorvastatin ; its metabolites. ABCC2 aids in canalicular transport of this drug ; its metabolites.

139. efflux of 4-hydroxy-atorvastatin-acid into portal blood
   4-hydroxy-atorvastatin-acid / para-hydroxy-atorvastatin acid [cytosol] ⇌ 4-hydroxy-atorvastatin-acid / para-hydroxy-atorvastatin acid [extracellular space]
   Evidence: PMID 14531725, 9804052, 12036392, 18720283

140. conversion of 4-hydroxy-atorvastatin-lactone to its acid form in hepatocytes
   ATP + 4-hydroxy-atorvastatin-acid / para-hydroxy-atorvastatin acid → AMP + Diphosphate + 4-hydroxy-atorvastatin-lactone / para-hydroxy-atorvastatin lactone  (cytosol)
   Evidence: PMID 11038166, 14531725, 11950779
   Note: interconversion of lactone ; acid forms of atorvastatin.

141. conversion of 4-hydroxy-atorvastatin-lactone to its acid form in hepatocytes, EC 3.1.1.2
   H2O + 4-hydroxy-atorvastatin-lactone / para-hydroxy-atorvastatin lactone → H+ + 4-hydroxy-atorvastatin-acid / para-hydroxy-atorvastatin acid  (cytosol)
   Genes: G_5446__46__1 [PON3]
   Evidence: PMID 11038166, 14531725, 11950779
   Note: interconversion of lactone ; acid forms of atorvastatin.

142. 4HATVACIDitr
   4-hydroxy-atorvastatin-acid / para-hydroxy-atorvastatin acid [endoplasmic reticulum] ⇌ 4-hydroxy-atorvastatin-acid / para-hydroxy-atorvastatin acid [cytosol]

143. efflux of 4-hydroxy-atorvastatin-lactone into bile
   H2O [cytosol] + ATP [cytosol] + 4-hydroxy-atorvastatin-lactone / para-hydroxy-atorvastatin lactone [cytosol] → H+ [cytosol] + ADP [cytosol] + Orthophosphate [cytosol] + 4-hydroxy-atorvastatin-lactone / para-hydroxy-atorvastatin lactone [extracellular space]
   Genes: G_1244__46__1 [ABCC2] or G_5243__46__1 [ABCB1]
   Evidence: PMID 17470524, 16258024
   Note: biliary route was the major route of atorvastatin ; its metabolites. 1% od orally administered atorvastatin was excreted in urine. Renal route is a minor route of elemination of atorvastatin ; its metabolites. ABCC2 aids in canalicular transport of this drug ; its metabolites.

144. efflux of 4-hydroxy-atorvastatin-lactone into portal blood
   4-hydroxy-atorvastatin-lactone / para-hydroxy-atorvastatin lactone [cytosol] ⇌ 4-hydroxy-atorvastatin-lactone / para-hydroxy-atorvastatin lactone [extracellular space]
   Evidence: PMID 14531725, 9804052, 12036392, 18720283

145. uptake of 4-hydroxy-atorvastatin-lactone into hepatocytes
   Bicarbonate [cytosol] + 4-hydroxy-atorvastatin-lactone / para-hydroxy-atorvastatin lactone [extracellular space] ⇌ Bicarbonate [extracellular space] + 4-hydroxy-atorvastatin-lactone / para-hydroxy-atorvastatin lactone [cytosol]
   Genes: G_10599__46__1 [SLCO1B1] or G_11309__46__1 [SLCO2B1]
   Evidence: PMID 21942630

146. 4HATVLACitr
   4-hydroxy-atorvastatin-lactone / para-hydroxy-atorvastatin lactone [endoplasmic reticulum] ⇌ 4-hydroxy-atorvastatin-lactone / para-hydroxy-atorvastatin lactone [cytosol]

147. uptake of 6-epi-pravastatin by hepatocytes
   Bicarbonate [cytosol] + 6-epipravastatin [extracellular space] ⇌ Bicarbonate [extracellular space] + 6-epipravastatin [cytosol]
   Genes: G_10599__46__1 [SLCO1B1] or G_11309__46__1 [SLCO2B1]
   Evidence: PMID 17177112
   Note: Pravastatin ; several other statins are actively transported from the portal blood into hepatocytes by the uptake transporter OATP1B1. Transporters that may play a limited role in the disposition of pravastatin include the uptake transporters OATP2B1 [previously known as OATP-B (SLCO2B1)].

148. efflux of 6-epipravastatin into bile
   H2O [cytosol] + ATP [cytosol] + 6-epipravastatin [cytosol] → H+ [cytosol] + ADP [cytosol] + Orthophosphate [cytosol] + 6-epipravastatin [extracellular space]
   Genes: G_1244__46__1 [ABCC2] or G_9429__46__1 [ABCG2] or G_8647__46__1 [ABCB11]
   Evidence: PMID 16714062, 17177112

149. 6-epi-pravastatin exit into portal blood
   6-epipravastatin [cytosol] ⇌ 6-epipravastatin [extracellular space]
   Evidence: PMID 11192473
   Note: transporter not identified, based on physiological evidence

150. uptake of atorvastatin by enterocytes
   Bicarbonate [cytosol] + atorvastatin-acid [extracellular space] ⇌ Bicarbonate [extracellular space] + atorvastatin-acid [cytosol]
   Genes: G_11309__46__1 [SLCO2B1]
   Evidence: PMID 21710988
   Note: OATP2B1 expressed at the apical surface of enterocytes mediates uptake of atrovastatin. The transporter is an organic anion antiporter Russel, F. G. M. (2010). Transporters: Importance in Drug Absorption, Distribution, ; Removal, Enzyme- ; Transporter-Based Drug-Drug Interactions. K. S. Pang, A. D. Rodrigues ; R. M. Peter, Springer New York: 27-49, .

151. uptake of atorvastatin by enterocytes by MCT1
   H+ [extracellular space] + atorvastatin-acid [extracellular space] ⇌ H+ [cytosol] + atorvastatin-acid [cytosol]
   Genes: G_6566__46__1 [SLC16A1]
   Evidence: PMID 10751037, 14695265, 9639576

152. passive diffusion of atorvastatin into enterocytes
   atorvastatin-acid [extracellular space] ⇌ atorvastatin-acid [cytosol]
   Evidence: PMID 14531725, 21710988
   Note: OATP2B1 is more significant for intestinal uptake of rosuvastatin, fluvastatin ; pravastatin. Atorvastatin, cerivastatin ; pitavastatin undergo more often passive diffusion. The intestinal permeability of atorvastatin is high at the physiologically relevant intestinal luminal pH of 6-6.5 ; predicts complete absoprtion (PMID: 14531725).

153. efflux of atorvastatin acid by P-gp from the enterocytes into lumen, EC 3.6.3.44
   H2O [cytosol] + ATP [cytosol] + atorvastatin-acid [cytosol] → H+ [cytosol] + ADP [cytosol] + Orthophosphate [cytosol] + atorvastatin-acid [extracellular space]
   Genes: G_5243__46__1 [ABCB1]
   Evidence: PMID 10751037, 15616150
   Note: Wu et al showed that atorvastatin was secreted across the apical surface of Caco-2 cell monolayers via P-glycoprotein-mediated efflux.

154. lactonization of atorvastatin in hepatocytes
   ATP + atorvastatin-acid → AMP + Diphosphate + atorvastatin-lactone  (cytosol)
   Evidence: PMID 11038166, 14531725, 11950779
   Note: interconversion of lactone ; acid forms of atorvastatin.

155. conversion of lactone to acid form of atorvastatin in hepatocytes, EC 3.1.1.2
   H2O + atorvastatin-lactone → H+ + atorvastatin-acid  (cytosol)
   Genes: G_5446__46__1 [PON3]
   Evidence: PMID 11038166, 14531725, 11950779
   Note: interconversion of lactone ; acid forms of atorvastatin.